Organism: Saccharomyces cerevisiae
Category: Metabolite Pathway / Metabolic

## Summary
The biosynthesis of cardiolipin (CL) begins in the endoplasmic reticulum. Glycerone phosphate interacts with an NADPH resulting in the release of NADP and glycerol 3-phosphate. Glycerol 3-phosphate reacts with glycerol-3-phosphate O-acyltransferase resulting in the release of 1-acyl-sn-glycerol 3-phosphate (lysophosphatidic acid or LysoPA). The resulting compound reacts with an acyl-CoA via lysophosphatidate acyltransferase, resulting in the release of a phosphatidic acid (PA or 1,2-diacyl-sn-glycerol 3-phosphate). Phosphatidic acid is transported to the mitochondrial outer membrane. Once in, it gets transported into the mitochondrial inner membrane. The phosphatidic acid reacts with cytidine triphosphate through a phosphatidate cytidyltransferase resulting in the release of a CDP-diacylglycerol (CDP-DG). The resulting compound reacts with a glycerol 3-phosphate through a CDP-diacylglycerol-glycerol-3-phosphate 3-phosphatidyltransferase resulting in the release of cytidine monophosphate and phosphatidylglycerophosphate (PGP). PGP reacts with phosphatidylglycerophosphatase GEP4 resulting in the release of phosphatidylglycerol (PG). PG reacts with a CDP-DG through a cardiolipin synthase resulting in the release of CL and cytidine monophosphate. Cardiolipin remodelling begins with the removal of an acyl chain to form 1-monolysocardiolipin (1-MLCL) via the lipase Cld1p. This is followed by the enzyme Taz1p transferring an acyl chain from a phospholipid (e.g. phosphatidylcholine) to reform cardiolipin.

## Reactions
1. Hydrogen Ion + Glycerone phosphate + NADPH => NADP + Glycerol 3-phosphate
2. (2E)-Hexadecenoyl-CoA + Glycerol 3-phosphate => Coenzyme A + 1-palmitoylglycerol 3-phosphate; enzyme: Glycerol-3-phosphate O-acyltransferase (GPT2, SCT1)
3. Palmityl-CoA + 1-palmitoylglycerol 3-phosphate => Coenzyme A + PA(12:0/14:1(9Z)); enzyme: oleoyl-CoA: lysophosphatidate acyltransferase (LOA1, ALE1, TGL4, SLC1, TGL5)
4. Transport: PA(12:0/14:1(9Z)) [Mitochondrial Outer Membrane] => PA(12:0/14:1(9Z)) [Inner Membrane]; transporter: Ups1/Mdm35p heterodimer (UPS1, MDM35)
5. Transport: PA(12:0/14:1(9Z)) [Endoplasmic Reticulum] => PA(12:0/14:1(9Z)) [Mitochondrial Outer Membrane]; transporter: ERMES COMPLEX (MMM1, MDM12, MDM10, MDM34)
6. PA(12:0/14:1(9Z)) + Cytidine triphosphate + Hydrogen Ion => CDP-DG(12:0/14:1(9Z)) + Pyrophosphate; enzyme: Phosphatidate cytidylyltransferase (CDS1, TAM41); EC 2.7.7.41
7. CDP-DG(12:0/14:1(9Z)) + Glycerol 3-phosphate => Cytidine monophosphate + PGP(16:0/16:0) + Hydrogen Ion; enzyme: CDP-diacylglycerol--glycerol-3-phosphate 3-phosphatidyltransferase (PGS1); EC 2.7.8.5
8. Water + PGP(16:0/16:0) => PG(16:0/16:0) + Phosphate; enzyme: Phosphatidylglycerophosphatase GEP4, mitochondrial (GEP4); EC 3.1.3.27
9. CDP-DG(15:1(11Z)/23:1(11Z)) + PG(16:0/16:0) => Cytidine monophosphate + CL(12:0/14:1(9Z)/15:1(11Z)/23:1(11Z)) + Hydrogen Ion; enzyme: Cardiolipin synthase (CMP-forming) (CRD1); EC 2.7.8.41
10. CL(12:0/14:1(9Z)/15:1(11Z)/23:1(11Z)) => CL(12:0/14:1(9Z)/15:1(11Z)/23:1(11Z)) (the change is not specified)
11. CL(12:0/14:1(9Z)/15:1(11Z)/23:1(11Z)) => 1-MLCL(0:0/16:0/16:0/16:0); enzyme: lipase Cldp1 (CENPK1137D_3078)
12. 1-MLCL(0:0/16:0/16:0/16:0) => 2-MLCL(16:0/16:0/16:0/0:0)
13. 2-MLCL(16:0/16:0/16:0/0:0) => 2-MLCL(16:0/16:0/16:0/0:0) (the change is not specified)
14. 2-MLCL(16:0/16:0/16:0/0:0) => CL(12:0/14:1(9Z)/15:1(11Z)/23:1(11Z)); enzyme: transacylase Taz1p (CENPK1137D_1833)

## Proteins
Glycerol-3-phosphate O-acyltransferase 2 (GPT2, P36148); Glycerol-3-phosphate O-acyltransferase 1 (SCT1, P32784); acyl-CoA:lyso-phospholipid acyltransferase (ALE1, Q08548); Probable 1-acyl-sn-glycerol-3-phosphate acyltransferase (SLC1, P33333); Lipase 4 (TGL4, P36165); Lysophosphatidic acid:oleoyl-CoA acyltransferase 1 (LOA1, Q06508); Lipase 5 (TGL5, Q12043); CDP-diacylglycerol--glycerol-3-phosphate 3-phosphatidyltransferase (PGS1, P25578); Phosphatidate cytidylyltransferase, mitochondrial (TAM41, P53230); Phosphatidylglycerophosphatase GEP4, mitochondrial (GEP4, P38812); Protein UPS1, mitochondrial (UPS1, Q05776); Mitochondrial distribution and morphology protein 34 (MDM34, P53083); Phosphatidate cytidylyltransferase (CDS1, P38221); Mitochondrial distribution and morphology protein 35 (MDM35, O60200); Maintenance of mitochondrial morphology protein 1 (MMM1, P41800); Mitochondrial distribution and morphology protein 10 (MDM10, P18409); Mitochondrial distribution and morphology protein 12 (MDM12, Q92328); Cardiolipin synthase (CMP-forming) (CRD1, Q07560); lipase Cldp1 (CENPK1137D_3078, N1P9W4); transacylase Taz1p (CENPK1137D_1833, N1NWI7)

## Metabolites
(2E)-Hexadecenoyl-CoA; 1-MLCL(0:0/16:0/16:0/16:0); 1-palmitoylglycerol 3-phosphate; 2-MLCL(16:0/16:0/16:0/0:0); CDP-DG(12:0/14:1(9Z)); CDP-DG(15:1(11Z)/23:1(11Z)); CL(12:0/14:1(9Z)/15:1(11Z)/23:1(11Z)); Coenzyme A; Cytidine monophosphate; Cytidine triphosphate; Glycerol 3-phosphate; Glycerone phosphate; Hydrogen Ion; NADP; NADPH; PA(12:0/14:1(9Z)); PG(16:0/16:0); PGP(16:0/16:0); Palmityl-CoA; Phosphate; Pyrophosphate; Water

## References
PMID 8196651, PMID 7961476, PMID 15210723, PMID 7476212, PMID 8789261, PMID 9169874, PMID 11544256, PMID 8196765, PMID 24374639, PMID 7608137, PMID 1332308, PMID 8972579, PMID 8203164

Pathway: Cardiolipin Biosynthesis CL(12:0/14:1(9Z)/15:1(11Z)/23:1(11Z)) (SMP0005823, PW006621)